Results_151012_ethanol_0.25_iMM904_NADcorrected_1127_FTHFLm_YPEtoh_g_m_n_c (tlawrence3/Tasmanian-Devil): Ubiquinone Biosynthesis
Organism: Saccharomyces cerevisiae S288C
5 reactions.
The model file names no subsystems; reactions are grouped by the subsystem or pathway that their identifiers have in BiGG, VMH, KEGG or MetaCyc, so a group may be only a fragment of its pathway.

- 3 4 Hydroxyphenyl pyruvate => 3 4 Hydroxyphenyl lactate in the mitochondrion. 3  4 hydroxyphenyl  lactate formation (EC 1.1.1.222, 1.1.1.237), no gene assigned.
- 3 4 Hydroxyphenyl lactate => trans 4 Hydroxycinnamate in the mitochondrion. 4 hydroxycinnamate formation (EC 4.2.1.-), no gene assigned.
- trans 4 Hydroxycinnamate + Coenzyme_A => p coumaroyl CoA in the mitochondrion. P coumaroyl CoA formation (EC 6.2.1.12), no gene assigned.
- Coenzyme_A + p coumaroyl CoA => 4 hydroxybenoyl CoA + Acetyl_CoA in the mitochondrion. 4 hydroxybenzoyl CoA formation, no gene assigned.
- 4 hydroxybenoyl CoA => 4_Hydroxybenzoate + Coenzyme_A in the mitochondrion. 4 hydroxybenzoate formation (EC 3.1.2.23), no gene assigned.